EMBL GEMs Megasphaera paucivorans DSM 16981: Amino acids and related molecules
Organism: Megasphaera paucivorans DSM 16981
11 reactions and 7 genes.
The model file names no subsystems; reactions are grouped by the subsystem or pathway that their identifiers have in BiGG, VMH, KEGG or MetaCyc, so a group may be only a fragment of its pathway.

1. Tetrahydrodipicolinate acetyltransferase (APATi), EC 2.3.1.-, 2.3.1.89
   Acetyl-CoA + H2O + 2,3,4,5-Tetrahydrodipicolinate -> CoA + N Acetyl L 2 amino 6 oxopimelate  (cytosol)

2. Acetyl L L diaminopimelate aminotransferase (APTA1i)
   L-Glutamate + N Acetyl L 2 amino 6 oxopimelate -> 2-Oxoglutarate + N6 Acetyl LL 2 6 diaminopimelate  (cytosol)
   Genes: WP_091651767.1

3. N6 acetyl LL 2 6 diaminoheptanedioate amidohydrolase (ADPDA)
   H2O + N6 Acetyl LL 2 6 diaminopimelate <-> LL-2,6-Diaminoheptanedioate + Acetate  (cytosol)

4. Dihydroxy acid dehydratase  2 3 dihydroxy 3 methylpentanoate (DHAD3)
   (R)-2,3-Dihydroxy-3-methylpentanoate -> H2O + R 2 Oxo 3 methylpentanoate  (cytosol)
   Genes: WP_091652591.1

5. Isoleucine dehydrogenase (ILEDHr), EC 1.4.1.20, 1.4.1.9
   H2O + L-Isoleucine + NAD+ <-> H+ + NADH + Ammonium + R 2 Oxo 3 methylpentanoate  (cytosol)

6. Imidazole glycerol 3 phosphate synthase (IG3PS_1), EC 2.4.2.-, 4.1.3.-, 4.3.2.
   L-Glutamine + 5-[(5-phospho-1-deoxyribulos-1-ylamino)methylideneamino]-1-(5-phosphoribosyl)imidazole-4-carboxamide -> 5-Amino-1-(5-Phospho-D-ribosyl)imidazole-4-carboxamide + D-erythro-1-(Imidazol-4-yl)glycerol 3-phosphate + L-Glutamate + 2 H+  (cytosol)
   Genes: WP_091650239.1

7. Imidazoleglycerol phosphate dehydratase (IGPDH_1), EC 4.2.1.19
   D-erythro-1-(Imidazol-4-yl)glycerol 3-phosphate + H+ -> H2O + 3-(Imidazol-4-yl)-2-oxopropyl phosphate  (cytosol)
   Genes: WP_091650231.1

8. Histidinol phosphate transaminase (HSTPTr), EC 2.6.1.9
   L-Glutamate + 3-(Imidazol-4-yl)-2-oxopropyl phosphate -> 2-Oxoglutarate + H+ + L-Histidinol phosphate  (cytosol)
   Genes: WP_091650234.1

9. Phosphoribosyl AMP cyclohydrolase (PRAMPC_1), EC 3.5.4.19
   H+ + H2O + 1-(5-Phosphoribosyl)-AMP -> 1-(5-Phosphoribosyl)-5-[(5-phosphoribosylamino)methylideneamino]imidazole-4-carboxamide  (cytosol)
   Genes: WP_091650241.1

10. O succinylhomoserine lyase  methanethiol (SHSL3), EC 4.2.99.9
   O-Succinyl-L-homoserine + Methanethiol -> H+ + L-Methionine + Succinate  (cytosol)

11. Tryptophanase  L cysteine (TRPAS1), EC 4.4.1.1, 4.4.1.28, 4.4.1.8
   L-Cysteine + H2O -> H+ + Hydrogen sulfide + Ammonium + Pyruvate  (cytosol)
   Genes: WP_091652828.1

Genes: WP_091651767.1, WP_091652591.1, WP_091650234.1, WP_091650239.1, WP_091650231.1, WP_091650241.1, WP_091652828.1